One subsystem of AGORA2 Actinomyces urogenitalis S6 C4, a genome-scale metabolic model of Actinomyces urogenitalis S6 C4, version 2.01: 4 reactions and 3 genes.

1. diaminopimelate epimerase, EC 5.1.1.7
   LL-2,6-Diaminoheptanedioate ⇌ meso-2,6-Diaminoheptanedioate  (cytosol)
   Genes: HMPREF1626_RS08865

2. diaminopimelate decarboxylase, EC 4.1.1.20
   meso-2,6-Diaminoheptanedioate + proton → Carbon dioxide + L-lysine  (cytosol)
   Genes: HMPREF1626_RS06865

3. L-2-Amino-6-oxopimelate conversion to 2,3,4,5-Tetrahydrodipicolinate (spontaneous)
   L-2-Amino-6-oxopimelate → Water + proton + 2,3,4,5-Tetrahydrodipicolinate  (cytosol)

4. tetrahydrodipicolinate succinylase, EC 2.3.1.117
   Water + Succinyl-CoA + 2,3,4,5-Tetrahydrodipicolinate → Coenzyme A + N-Succinyl-2-L-amino-6-oxoheptanedioate  (cytosol)
   Genes: HMPREF1626_RS08035

Subsystem: Lysine metabolism